Pentose and glucuronate interconversions in Corynebacterium pseudotuberculosis 42/02-A
Subsystem of Path2Models BMID000000142096, a genome-scale metabolic model of Corynebacterium pseudotuberculosis 42/02-A. It holds 3 reactions and 3 genes.
The model assigns no subsystems; reactions are grouped by the KEGG pathway of their KEGG reaction, so a group may be only a fragment of its pathway. Arrows are two-way because the pipeline did not curate directions.

1. D-Ribulose-5-phosphate 3-epimerase, EC 5.1.3.1
   D-xylulose 5-phosphate(2-) <-> D-ribulose 5-phosphate(2-)  (intracellular)
   Genes: Cp4202_1108
   KEGG R01529

2. UTP:alpha-D-glucose-1-phosphate uridylyltransferase, EC 2.7.7.9
   H(+) + diphosphate(3-) + UDP-D-glucose(2-) <-> H(+) + UTP (3-) + alpha-D-glucose 1-phosphate(2-)  (intracellular)
   Genes: Cp4202_0661
   KEGG R00289

3. UDP-glucose:NAD+ 6-oxidoreductase, EC 1.1.1.22
   H2O + UDP-D-glucose(2-) + 2 NAD(+) <-> 3 H(+) + 2 NADH(2-) + UDP-alpha-D-glucuronate(3-)  (intracellular)
   Genes: Cp4202_1924
   KEGG R00286